One subsystem of Path2Models BMID000000142709, a genome-scale metabolic model of Methylophaga sp. (strain JAM7): 19 reactions and 15 genes.
The model assigns no subsystems; reactions are grouped by the KEGG pathway of their KEGG reaction, so a group may be only a fragment of its pathway. Arrows are two-way because the pipeline did not curate directions.

- alpha-D-mannose 1-phosphate(2-) <=> D-mannopyranose 6-phosphate(2-) in the intracellular. D-mannose 6-phosphate 1,6-phosphomutase (EC 5.4.2.8), encoded by Q7C_2284. KEGG R01818.
- H2O + GDP-4-dehydro-6-deoxy-alpha-D-mannose(2-) <=> GDP-alpha-D-mannose in the intracellular. GDP-mannose 4,6-hydro-lyase (GDP-4-dehydro-6-deoxy-D-mannose-forming) (EC 4.2.1.47), encoded by Q7C_2300. KEGG R00888.
- UDP-N-acetyl-alpha-D-glucosamine(2-) + phosphoenolpyruvate <=> UDP-N-acetyl-3-O-(1-carboxylatovinyl)-alpha-D-glucosamine + phosphate in the intracellular. Phosphoenolpyruvate:UDP-N-acetyl-D-glucosamine 1-carboxyvinyl-transferase (EC 2.5.1.7), encoded by Q7C_1640. KEGG R00660.
- H(+) + NADH(2-) + UDP-N-acetyl-3-O-(1-carboxylatovinyl)-alpha-D-glucosamine <=> UDP-N-acetyl-alpha-D-muramate + NAD(+) in the intracellular. UDP-N-acetylmuramate:NADP+ oxidoreductase (EC 1.1.1.158), encoded by Q7C_867. KEGG R03191.
- H2O + UDP-D-glucose(2-) + 2 NAD(+) <=> 3 H(+) + 2 NADH(2-) + UDP-alpha-D-glucuronate(3-) in the intracellular. UDP-glucose:NAD+ 6-oxidoreductase (EC 1.1.1.22), encoded by Q7C_743. KEGG R00286.
- H(+) + UDP-N-acetyl-3-O-(1-carboxylatovinyl)-alpha-D-glucosamine + NADPH <=> NADP(+) + UDP-N-acetyl-alpha-D-muramate in the intracellular. UDP-N-acetylmuramate:NADP+ oxidoreductase (EC 1.1.1.158), encoded by Q7C_867. KEGG R03192.
- N,N'-diacetylchitobiose + H2O <=> 2 N-acetyl-D-glucosamine in the intracellular. chitobiose N-acetylglucosaminohydrolase (EC 3.2.1.52), encoded by Q7C_296. KEGG R00022, R06141.
- beta-D-fructofuranose 6-phosphate(2-) <=> alpha-D-glucose 6-phosphate(2-) in the intracellular. alpha-D-Glucose 6-phosphate ketol-isomerase (EC 5.3.1.9), encoded by Q7C_1005. KEGG R02740.
- alpha-D-glucose 6-phosphate(2-) <=> alpha-D-glucose 1-phosphate(2-) in the intracellular. alpha-D-Glucose 1-phosphate 1,6-phosphomutase (EC 5.4.2.10, 5.4.2.2, 5.4.2.5, 5.4.2.6, 5.4.2.8), encoded by Q7C_2284 or Q7C_2666. KEGG R00959.
- H(+) + diphosphate(3-) + UDP-D-glucose(2-) <=> H(+) + UTP (3-) + alpha-D-glucose 1-phosphate(2-) in the intracellular. UTP:alpha-D-glucose-1-phosphate uridylyltransferase (EC 2.7.7.9), encoded by Q7C_405. KEGG R00289.
- H(+) + ATP + alpha-D-glucose 1-phosphate(2-) <=> diphosphate(3-) + ADP-D-glucose in the intracellular. ATP:alpha-D-glucose-1-phosphate adenylyltransferase (EC 2.7.7.27), encoded by Q7C_1003. KEGG R00948.
- H(+) + diphosphate(3-) + UDP-N-acetyl-alpha-D-glucosamine(2-) <=> H(+) + UTP (3-) + N-acetyl-alpha-D-glucosamine 1-phosphate(2-) in the intracellular. UTP:N-acetyl-alpha-D-glucosamine-1-phosphate uridylyltransferase (EC 2.7.7.23), encoded by Q7C_1909. KEGG R00416.
- H(+) + CoA + N-acetyl-alpha-D-glucosamine 1-phosphate(2-) <=> acetyl-CoA(4-) + alpha-D-glucosamine 1-phosphate(1-) in the intracellular. Acetyl-CoA:D-glucosamine-1-phosphate N-acetyltransferase (EC 2.3.1.157), encoded by Q7C_1909. KEGG R05332.
- alpha-D-glucosamine 1-phosphate(1-) <=> 2-ammonio-2-deoxy-D-glucopyranose 6-phosphate(1-) in the intracellular. D-Glucosamine 1-phosphate 1,6-phosphomutase (EC 5.4.2.10, 5.4.2.2), encoded by Q7C_1216. KEGG R02060.
- L-glutamine zwitterion + beta-D-fructofuranose 6-phosphate(2-) <=> 2-ammonio-2-deoxy-D-glucopyranose 6-phosphate(1-) + L-glutamate in the intracellular. L-glutamine:D-fructose-6-phosphate isomerase (deaminating) (EC 2.6.1.16), encoded by Q7C_744. KEGG R00768.
- H2O + 2-ammonio-2-deoxy-D-glucopyranose 6-phosphate(1-) <=> NH4(+) + beta-D-fructofuranose 6-phosphate(2-) in the intracellular. D-glucosamine-6-phosphate aminohydrolase (ketol isomerizing) (EC 3.5.99.6), encoded by Q7C_744. KEGG R00765.
- H(+) + ADP + beta-D-fructofuranose 6-phosphate(2-) <=> beta-D-fructofuranose + ATP in the intracellular. ATP:D-fructose 6-phosphotransferase (EC 2.7.1.1, 2.7.1.4), encoded by Q7C_245. KEGG R00760, R00867.
- H(+) + alpha-D-glucose 6-phosphate(2-) + ADP <=> ATP + alpha-D-glucose in the intracellular. ATP:alpha-D-glucose 6-phosphotransferase (EC 2.7.1.1, 2.7.1.2), encoded by Q7C_1279. KEGG R01786.
- an oligophosphate + alpha-D-glucose <=> an oligophosphate + alpha-D-glucose 6-phosphate(2-) in the intracellular. Polyphosphate:D-glucose 6-phosphotransferase (EC 2.7.1.63), encoded by Q7C_1279. KEGG R02189.

Genes: Q7C_1005, Q7C_2284, Q7C_2666, Q7C_1279, Q7C_405, Q7C_743, Q7C_245, Q7C_2300, Q7C_744, Q7C_1003, Q7C_1909, Q7C_1216, Q7C_1640, Q7C_867, Q7C_296

Subsystem: Amino sugar and nucleotide sugar metabolism